A KEGG organism pathway
Organism: Clostridium tetani E88 (Prokaryotes > Bacteria > Clostridia > Clostridium)
The steps and any description are KEGG's general ones. This genome's genes are matched to them by orthology.

## Genes
* CTC_00310: putative undecaprenyl-phosphate alpha-N-acetylglucosaminyltransferase [K02851; EC 2.7.8.33, 2.7.8.35]
* CTC_00592: alginate O-acetylation protein [K19294]
* CTC_00351: serine acetyltransferase [K00640; EC 2.3.1.30]

Name of this pathway: Exopolysaccharide biosynthesis - Clostridium tetani E88
KEGG pathway ctc00543
Class: Metabolism > Glycan biosynthesis and metabolism

Extracellular polysaccharides or exopolysaccharides (EPS) are diverse macromolecules synthesized by microorganisms and secreted into the surrounding environment. Major parts of biofilms for bacterial communities are formed by exopolysaccharides, such as colonic acid, alginate, Psl polysaccharide, poly-N-acetyl-glucosamine and vibrio polysaccharide. Other examples of EPSs include amylovoran and stewartan in plant-pathogenic bacteria, as well as industrially used xanthan.
